guanosine deoxyribonucleotides de novo biosynthesis I in an organism or community that the file does not name
Subsystem of GCA_013393365.1 (dienerlab/2026_strain_course), a genome-scale metabolic model of an organism or community that the file does not name. It holds 17 reactions and 2 genes.

- ATP + 2'-Deoxy-5-hydroxymethylcytidine-5'-diphosphate ⇌ ADP + 2'-Deoxy-5-hydroxymethylcytidine-5'-triphosphate in the cytosol. ATP:2'-deoxy-5-hydroxymethylcytidine-5'-diphosphate phosphotransferase (EC 2.7.4.6), no gene assigned.
- ATP + UDP ⇌ ADP + UTP in the cytosol. ATP:UDP phosphotransferase (EC 2.7.4.6), no gene assigned.
- ATP + GDP ⇌ ADP + GTP in the cytosol. ATP:GDP phosphotransferase (EC 2.7.4.6), no gene assigned.
- ATP + NDP ⇌ ADP + NTP in the cytosol. ATP:nucleoside-diphosphate phosphotransferase (EC 2.7.4.6), no gene assigned.
- ATP + CDP ⇌ ADP + CTP in the cytosol. ATP:CDP phosphotransferase (EC 2.7.4.6), no gene assigned.
- ATP + IDP ⇌ ADP + ITP in the cytosol. ATP:IDP phosphotransferase (EC 2.7.4.6), no gene assigned.
- ATP + dTDP ⇌ ADP + TTP in the cytosol. ATP:dTDP phosphotransferase (EC 2.7.4.6), no gene assigned.
- ATP + dIDP ⇌ ADP + dITP in the cytosol. ATP:dIDP phosphotransferase (EC 2.7.4.6), no gene assigned.
- ATP + dADP ⇌ ADP + dATP in the cytosol. ATP:dADP phosphotransferase (EC 2.7.4.6), no gene assigned.
- ATP + dGDP ⇌ ADP + dGTP in the cytosol. ATP:dGDP phosphotransferase (EC 2.7.4.6), no gene assigned.
- ATP + dCDP ⇌ ADP + dCTP in the cytosol. ATP:dCDP phosphotransferase (EC 2.7.4.6), no gene assigned.
- ATP + dUDP ⇌ ADP + dUTP in the cytosol. ATP:dUDP phosphotransferase (EC 2.7.4.6), no gene assigned.
- ADP + trdrd → H2O + dADP + trdox in the cytosol. 2'-Deoxyadenosine 5'-diphosphate:oxidized-thioredoxin 2'-oxidoreductase (EC 1.17.4.1), encoded by AP022321_1_1614 and AP022321_1_1615.
- H2O + trdox + 2'-Deoxyribonucleoside diphosphate ⇌ trdrd + Ribonucleoside diphosphate in the cytosol. 2'-Deoxyribonucleoside diphosphate:oxidized-thioredoxin 2'-oxidoreductase (EC 1.17.4.1), encoded by AP022321_1_1614 and AP022321_1_1615.
- GDP + trdrd → H2O + dGDP + trdox in the cytosol. 2'-Deoxyguanosine 5'-diphosphate:oxidized-thioredoxin 2'-oxidoreductase (EC 1.17.4.1), encoded by AP022321_1_1614 and AP022321_1_1615.
- UDP + trdrd → H2O + dUDP + trdox in the cytosol. 2'-Deoxyuridine 5'-diphosphate:oxidized-thioredoxin 2'-oxidoreductase (EC 1.17.4.1), encoded by AP022321_1_1614 and AP022321_1_1615.
- CDP + trdrd → H2O + dCDP + trdox in the cytosol. 2'-Deoxycytidine diphosphate:oxidized-thioredoxin 2'-oxidoreductase (EC 1.17.4.1), encoded by AP022321_1_1614 and AP022321_1_1615.

Genes: AP022321_1_1614, AP022321_1_1615